762209.0 (lanl/friendlyNets): Glycolysis / Gluconeogenesis
Organism: Bifidobacterium callitrichos
13 reactions and 17 genes.
The model file names no subsystems; reactions are grouped by the subsystem or pathway that their identifiers have in BiGG, VMH, KEGG or MetaCyc, so a group may be only a fragment of its pathway.

- H2O + Salicin-6P → beta-D-Glucose 6-phosphate + Saligenin in the cytosol. Salicin 6-phosphate glucohydrolase (EC 3.2.1.86), encoded by EMB92_RS02510.
- beta-D-Glucose 6-phosphate ⇌ D-fructose-6-phosphate in the cytosol. beta-D-Glucose 6-phosphate ketol-isomerase (EC 5.3.1.9), encoded by pgi.
- NAD + Phosphate + Glyceraldehyde3-phosphate ⇌ 1,3-Bisphospho-D-glycerate + NADH + H+ in the cytosol. D-Glyceraldehyde-3-phosphate:NAD+ oxidoreductase(phosphorylating) (EC 1.2.1.12, 1.2.1.59), encoded by gap.
- ATP + 3-Phosphoglycerate ⇌ ADP + 1,3-Bisphospho-D-glycerate in the cytosol. ATP:3-phospho-D-glycerate 1-phosphotransferase (EC 2.7.2.3), encoded by EMB92_RS02350.
- NAD + L-Lactate ⇌ NADH + Pyruvate + H+ in the cytosol. (S)-Lactate:NAD+ oxidoreductase (EC 1.1.1.27), encoded by EMB92_RS02335 or EMB92_RS07325.
- ATP + Pyruvate → ADP + Phosphoenolpyruvate + H+ in the cytosol. ATP:pyruvate 2-O-phosphotransferase (EC 2.7.1.40), encoded by pyk.
- 2-Phospho-D-glycerate ⇌ H2O + Phosphoenolpyruvate in the cytosol. 2-phospho-D-glycerate hydro-lyase (phosphoenolpyruvate-forming) (EC 4.2.1.11), encoded by eno.
- Pyruvate + TPP + H+ → 2-Hydroxyethyl-ThPP + CO2 in the cytosol. pyruvate:thiamin diphosphate acetaldehydetransferase (decarboxylating) (EC 1.2.4.1, 2.2.1.6, 4.1.1.1), encoded by ilvN and EMB92_RS11175.
- Glyceraldehyde3-phosphate ⇌ Glycerone-phosphate in the cytosol. D-glyceraldehyde-3-phosphate aldose-ketose-isomerase (EC 5.3.1.1), encoded by tpiA.
- H2O + Arbutin-6P → Quinol + beta-D-Glucose 6-phosphate in the cytosol. Arbutin 6-phosphate glucohydrolase (EC 3.2.1.86), encoded by EMB92_RS02510.
- 2-Phospho-D-glycerate ⇌ 3-Phosphoglycerate in the cytosol. 2-Phospho-D-glycerate 2,3-phosphomutase (EC 5.4.2.1, 5.4.2.11, 5.4.2.12), encoded by EMB92_RS04610.
- Ethanol + NAD ⇌ NADH + H+ + Acetaldehyde in the cytosol. Ethanol:NAD+ oxidoreductase (EC 1.1.1.1, 1.1.1.71), encoded by EMB92_RS01160 or adhE or EMB92_RS07495.
- Glucose-1-phosphate ⇌ D-glucose-6-phosphate in the cytosol. alpha-D-Glucose 1-phosphate 1,6-phosphomutase (EC 5.4.2.2, 5.4.2.5), encoded by EMB92_RS07700 or pgm.

Genes: pyk, EMB92_RS02510, gap, pgi, EMB92_RS02335, EMB92_RS07325, tpiA, EMB92_RS02350, EMB92_RS04610, EMB92_RS01160, adhE, EMB92_RS07495, ilvN, EMB92_RS11175, eno, EMB92_RS07700, pgm